Cardiolipin Biosynthesis CL(a-13:0/i-17:0/a-15:0/i-16:0)[rac] (SMP0452275)

Organism: Homo sapiens
Category: Metabolite Pathway / Metabolic

Summary
Cardiolipin (CL) is an important component of the inner mitochondrial membrane where it constitutes about 20% of the total lipid composition. It is essential for the optimal function of numerous enzymes that are involved in mitochondrial energy metabolism (Wikipedia). Cardiolipin biosynthesis occurs mainly in the mitochondria, but there also exists an alternative synthesis route for CDP-diacylglycerol that takes place in the endoplasmic reticulum. This second route may supplement this pathway. All membrane-localized enzymes are coloured dark green in the image. First, dihydroxyacetone phosphate (or glycerone phosphate) from glycolysis is used by the cytosolic enzyme glycerol-3-phosphate dehydrogenase [NAD(+)] to synthesize sn-glycerol 3-phosphate. Second, the mitochondrial outer membrane enzyme glycerol-3-phosphate acyltransferase esterifies an acyl-group to the sn-1 position of sn-glycerol 3-phosphate to form 1-acyl-sn-glycerol 3-phosphate (lysophosphatidic acid or LPA). Third, the enzyme 1-acyl-sn-glycerol-3-phosphate acyltransferase converts LPA into phosphatidic acid (PA or 1,2-diacyl-sn-glycerol 3-phosphate) by esterifying an acyl-group to the sn-2 position of the glycerol backbone. PA is then transferred to the inner mitochondrial membrane to continue cardiolipin synthesis. Fourth, magnesium-dependent phosphatidate cytidylyltransferase catalyzes the conversion of PA into CDP-diacylglycerol. Fifth, CDP-diacylglycerol--glycerol-3-phosphate 3-phosphatidyltransferase synthesizes phosphatidylglycerophosphate (PGP). Sixth, phosphatidylglycerophosphatase and protein-tyrosine phosphatase dephosphorylates PGP to form phosphatidylglycerol (PG). Last, cardiolipin synthase catalyzes the synthesis of cardiolipin by transferring a phosphatidyl group from a second CDP-diacylglycerol to PG. It requires a divalent metal cation cofactor.

Proteins
Glycerol-3-phosphate dehydrogenase [NAD(+)], cytoplasmic (GPD1, P21695); 1-Acyl-sn-glycerol-3-phosphate acyltransferase epsilon (AGPAT5, Q9NUQ2); Phosphatidate cytidylyltransferase 2 (CDS2, O95674); CDP-diacylglycerol--glycerol-3-phosphate 3-phosphatidyltransferase, mitochondrial (PGS1, Q32NB8); Phosphatidylglycerophosphatase and protein-tyrosine phosphatase 1 (PTPMT1, Q8WUK0); Cardiolipin synthase (CRLS1, Q9UJA2); Glycerol-3-phosphate acyltransferase

Genes in the diagram
GPAM

Metabolites
Anteisotridecanoyl-CoA; CDP-DG(a-13:0/i-17:0); CDP-DG(a-15:0/i-16:0); Coenzyme A; Cytidine monophosphate; Cytidine triphosphate; Dihydroxyacetone phosphate; Glycerol 3-phosphate; Hydrogen Ion; Isoheptadecanoyl-CoA; LysoPA(a-13:0/0:0); NAD; NADH; PA(a-13:0/i-17:0); PG(16:0/16:0); PGP(a-13:0/i-17:0); Phosphate; Pyrophosphate; Water

Reactions among these elements
1. Dihydroxyacetone phosphate + NADH => Glycerol 3-phosphate + NAD; catalyst: Glycerol-3-phosphate dehydrogenase [NAD(+)], cytoplasmic (GPD1)
2. Anteisotridecanoyl-CoA + Glycerol 3-phosphate => Coenzyme A + LysoPA(a-13:0/0:0); catalyst: Glycerol-3-phosphate acyltransferase (GPAM)
3. LysoPA(a-13:0/0:0) + Isoheptadecanoyl-CoA => PA(a-13:0/i-17:0) + Coenzyme A; catalyst: 1-Acyl-sn-glycerol-3-phosphate acyltransferase epsilon (AGPAT5)
4. Cytidine triphosphate + PA(a-13:0/i-17:0) => Pyrophosphate + CDP-DG(a-13:0/i-17:0); catalyst: Phosphatidate cytidylyltransferase 2 (CDS2)
5. CDP-DG(a-13:0/i-17:0) + Glycerol 3-phosphate => PGP(a-13:0/i-17:0) + Cytidine monophosphate; catalyst: CDP-diacylglycerol--glycerol-3-phosphate 3-phosphatidyltransferase, mitochondrial (PGS1)

References
PMID 16678169, PMID 21173190, PMID 22409430, PMID 18238778, PMID 16460752, PMID 24549054, PMID 7772607, PMID 14702039, PMID 17974005